One subsystem of 55583.0 (lanl/friendlyNets), a genome-scale metabolic model of Dehalobacter restrictus: 4 reactions and 3 genes.
The model file names no subsystems; reactions are grouped by the subsystem or pathway that their identifiers have in BiGG, VMH, KEGG or MetaCyc, so a group may be only a fragment of its pathway.

1. 1,4-dihydroxy-2-naphthoate octaprenyltransferase, EC 2.5.1.74
   1-4-Dihydroxy-2-naphthoate + Farnesylfarnesylgeraniol → 2-Demethylmenaquinol 8 + CO2 + PPi  (cytosol)
   Genes: WP_019225026.1

2. S-adenosylmethione:2-demthylmenaquinole methyltransferase (menaquinone 8), EC 2.1.1.163
   S-Adenosyl-L-methionine + 2-Demethylmenaquinol 8 ⇌ S-Adenosyl-homocysteine + H+ + Menaquinol 8  (cytosol)
   Genes: WP_019225751.1

3. GTP 7,8-8,9-dihydrolase, EC 3.5.4.16
   H2O + GTP → Formate + H+ + 7,8-Dihydroneopterin 3'-triphosphate  (cytosol)
   Genes: WP_019226266.1

4. 5-demethylubiquinone-8 methyltransferase, EC 2.1.1.64
   S-Adenosyl-L-methionine + 2-Octaprenyl-3-methyl-5-hydroxy-6-methoxy-1,4-benzoquinone → S-Adenosyl-homocysteine + H+ + Ubiquinol-8  (cytosol)

Subsystem: superpathway of chorismate metabolism